Vitamin B6 metabolism in Lactiplantibacillus plantarum
Subsystem of Lactobacillus plantarum strain NAB1 (Tjmoutinho/Lactobacillus), a genome-scale metabolic model of Lactiplantibacillus plantarum. It holds 7 reactions and 4 genes.
The model file names no subsystems; reactions are grouped by the subsystem or pathway that their identifiers have in BiGG, VMH, KEGG or MetaCyc, so a group may be only a fragment of its pathway.

- H2O + NAD + D-Erythrose4-phosphate => NADH + 2 H+ + 4-Phosphoerythronate in the cytosol. D-erythrose 4-phosphate:NAD+ oxidoreductase (EC 1.2.1.72), encoded by 1590_._226_._peg_._1806.
- ATP + Pyridoxal <=> ADP + Pyridoxal phosphate + H+ in the cytosol. ATP:pyridoxal 5'-phosphotransferase (EC 2.7.1.35), encoded by 1590_._226_._peg_._2008.
- H2O + 4-(Phosphonooxy)-threonine => Phosphate + 4-Hydroxy-L-threonine in the cytosol. O-Phospho-4-hydroxy-L-threonine phospho-lyase (adding water) (EC 4.2.3.1), encoded by 1590_._226_._peg_._1171.
- ATP + Pyridoxol <=> ADP + H+ + Pyridoxine phosphate in the cytosol. ATP:pyridoxine 5'-phosphotransferase (EC 2.7.1.-, 2.7.1.35), encoded by 1590_._226_._peg_._2008.
- ATP + PM <=> ADP + H+ + Pyridoxamine phosphate in the cytosol. ATP:pyridoxal 5'-phosphotransferase (EC 2.7.1.35), encoded by 1590_._226_._peg_._2008.
- 2-Oxoglutarate + 4-(Phosphonooxy)-threonine <=> L-Glutamate + 2-Oxo-3-hydroxy-4-phosphobutanoate in the cytosol. O-Phospho-4-hydroxy-L-threonine:2-oxoglutarate aminotransferase (EC 2.6.1.52), encoded by 1590_._226_._peg_._561.
- L-Glutamine + Glyceraldehyde3-phosphate + D-Ribulose5-phosphate => 3 H2O + Phosphate + Pyridoxal phosphate + L-Glutamate + H+ in the cytosol. Pyridoxal 5-phosphate synthase, no gene assigned.

Genes: 1590_._226_._peg_._1806, 1590_._226_._peg_._2008, 1590_._226_._peg_._1171, 1590_._226_._peg_._561